AGORA2 Bacillus mycoides VDM022: ROS detoxification
Organism: Bacillus mycoides VDM022
3 reactions and 19 genes.

1. Superoxide Dismutase, EC 1.15.1.1
   2 H+ + 2 superoxide -> Hydrogen peroxide + O2  (cytosol)
   Genes: (IKM_RS00545 or IKM_RS06390) or IKM_RS19450 or IKM_RS03230
   KEGG R00275; MetaNetX MNXR104498

2. hydrogen peroxide reductase (thioredoxin), EC 1.11.1.7
   Hydrogen peroxide + Reduced thioredoxin -> 2 H2O + Oxidized thioredoxin  (cytosol)
   Genes: WP_002085930.1 or IKM_RS02850 or IKM_RS22900 or IKM_RS16510 or IKM_RS23780 or IKM_RS16020 or IKM_RS05195 or WP_002091101.1 or WP_002030631.1 or IKM_RS19845
   MetaNetX MNXR84323

3. Hydrogen-Peroxide:Hydrogen-Peroxide Oxidoreductase Ec:1.11.1.6
   2 Hydrogen peroxide -> 2 H2O + O2  (cytosol)
   Genes: (WP_002185534.1 or IKM_RS03920 or IKM_RS12440 or WP_002186432.1 or IKM_RS20960) or (WP_002185534.1 or IKM_RS03920 or IKM_RS20960 or WP_002186432.1 or IKM_RS12440)
   MetaNetX MNXR1045